1897016.0 (lanl/friendlyNets), a genome-scale metabolic model of Roseburia sp. CAG:10041_57: subsystems with one or two reactions
The model file names no subsystems; reactions are grouped by the subsystem or pathway that their identifiers have in BiGG, VMH, KEGG or MetaCyc, so a group may be only a fragment of its pathway.

- H2O + Isochorismate => Pyruvate + 2,3-Dihydroxy-2,3-dihydrobenzoate in the cytosol. Isochorismate pyruvate-hydrolase (EC 3.3.2.1), encoded by OLA61282.1.
Subsystem: Biosynthesis of siderophore group nonribosomal peptides

- NADP + (S)-3-Hydroxybutyryl-CoA <=> NADPH + Acetoacetyl-CoA + H+ in the cytosol. (S)-3-Hydroxybutanoyl-CoA:NADP+ oxidoreductase (EC 1.1.1.157), encoded by OLA57988.1.
- 4-Carboxymuconolactone + H+ => 3-oxoadipate-enol-lactone + CO2 in the cytosol. 4-Carboxymuconolactone carboxy-lyase (EC 4.1.1.44), encoded by OLA61091.1.
Subsystem: Benzoate degradation

- S-Ribosylhomocysteine => Homocysteine + 4-5-dihydroxy-2-3-pentanedione in the cytosol. S-ribosylhomocysteine lyase (EC 4.4.1.21), encoded by OLA58365.1.
Subsystem: S-adenosyl-L-methionine cycle I

- H2O + PPi => 2 Phosphate + H+ in the cytosol. diphosphate phosphohydrolase (EC 3.6.1.1), encoded by OLA57718.1.
Subsystem: (aminomethyl)phosphonate degradation

- ATP + Acetate <=> Acetylphosphate + ADP in the cytosol. ATP:acetate phosphotransferase (EC 2.7.2.1, 2.7.2.15), encoded by OLA58212.1.
- Phosphate + Acetyl-CoA <=> CoA + Acetylphosphate in the cytosol. acetyl-CoA:phosphate acetyltransferase (EC 2.3.1.8), encoded by OLA62394.1.
Subsystem: Taurine and hypotaurine metabolism

- 2-Deoxy-D-gluconate + NAD <=> 3-Dehydro-2-deoxy-D-gluconate + NADH + H+ in the cytosol. 2-deoxy-D-gluconate 3-dehydrogenase (EC 1.1.1.125), encoded by OLA57726.1.
Subsystem: 2-deoxy-D-glucose 6-phosphate degradation

- 2 Acetyl-CoA <=> CoA + Acetoacetyl-CoA in the cytosol. Acetyl-CoA:acetyl-CoA C-acetyltransferase (EC 2.3.1.9), encoded by OLA57990.1 or OLA57990.1.
Subsystem: Fatty Acid Degradation

- UDP-N-acetyl-D-mannosamine + Undecaprenyl diphospho N-acetyl-glucosamine <=> N-Acetyl-beta-D-mannosaminyl-1,4-N-acetyl-D- glucosaminyldiphosphoundecaprenol + UDP in the cytosol. UDP-N-acetyl-D-mannosamine:N-acetyl-beta-D-glucosaminyldiphosphoundecaprenol beta-1,4-N-acetylmannosaminyltransferase (EC 2.4.1.187), encoded by OLA61732.1.
Subsystem: poly(ribitol phosphate) wall teichoic acid biosynthesis I (B. subtilis)

- L-Aspartate4-semialdehyde + Pyruvate => Dihydrodipicolinate + 2 H2O + H+ in the cytosol. L-Aspartate-4-semialdehyde hydro-lyase (adding pyruvate and cyclizing) (EC 4.2.1.52), encoded by OLA60158.1.
Subsystem: L-lysine biosynthesis I

- Riboflavin + ATP => FMN + ADP + H+ in the cytosol. ATP:riboflavin 5'-phosphotransferase (EC 2.7.1.26), encoded by OLA59587.1.
- ATP + FMN => FAD + PPi in the cytosol. ATP:FMN adenylyltransferase (EC 2.7.7.2), encoded by OLA59587.1.
Subsystem: Riboflavin metabolism

- Sedoheptulose 1,7-bisphosphate <=> D-Erythrose4-phosphate + Glycerone-phosphate in the cytosol. Sedoheptulose 1,7-bisphosphate D-glyceraldehyde-3-phosphate-lyase (EC 4.1.2.-, 4.1.2.13), encoded by OLA61821.1.
- D-fructose-6-phosphate + Glyceraldehyde3-phosphate <=> D-Xylulose5-phosphate + D-Erythrose4-phosphate in the cytosol. D-Fructose 6-phosphate:D-glyceraldehyde-3-phosphate glycolaldehyde transferase (EC 2.2.1.1), encoded by OLA58516.1 or OLA58517.1.
Subsystem: Carbon fixation in photosynthetic organisms

- H2O + NAD + NH3 <=> Hydroxylamine + NADH + 2 H+ in the cytosol. ammonia:NAD+ oxidoreductase (EC 1.7.1.10, 1.7.99.1), encoded by OLA57677.1.
- Carbamate + 2 H+ => CO2 + NH3 in the cytosol. carbamate hydro-lyase (EC 3.5.1.110, 4.2.1.104), no gene assigned.
Subsystem: Nitrogen metabolism

- Farnesyldiphosphate + Isopentenyldiphosphate => trans,trans,cis-Geranylgeranyl diphosphate + PPi + H+ in the cytosol. Farnesyl diphosphate:Isopentenyl diphosphate farnesyl cistransferase (EC 2.5.1.-), encoded by OLA60112.1.
Subsystem: rubber biosynthesis

- Glycerone + Phosphoenolpyruvate <=> Pyruvate + Glycerone-phosphate in the cytosol. Phosphoenolpyruvate:glycerone phosphotransferase (EC 2.7.1.121), encoded by OLA61819.1 or OLA59046.1 or OLA59238.1 or OLA57832.1.
Subsystem: glycerol degradation V

- H2O + Cys-Gly <=> Glycine + L-Cysteine in the cytosol. L-cysteinylglycine dipeptidase (EC 3.4.11.1, 3.4.11.2, 3.4.11.23), encoded by OLA58137.1 or OLA60062.1.
Subsystem: Glutathione metabolism

- ADP [cytosol] + Phosphate [cytosol] + 4 H+ [extracellular space] <=> H2O [cytosol] + ATP [cytosol] + 3 H+ [cytosol]. F(1)-ATPase (EC 3.6.3.14, 7.1.2.2), encoded by OLA62536.1 or OLA62538.1 or OLA58938.1 or OLA62537.1 or OLA58937.1 or (OLA58935.1 and (OLA62533.1 or OLA58932.1) and OLA58940.1 and (OLA58933.1 or OLA62534.1) and (OLA58931.1 or OLA62660.1) and (OLA62535.1 or OLA58934.1)).
- ADP [cytosol] + Phosphate [cytosol] + 4 H+ [extracellular space] => H2O [cytosol] + ATP [cytosol] + 3 H+ [cytosol]. coupling factors (F0, F1 and CF1) (EC 3.6.3.14, 7.1.2.2), no gene assigned.
Subsystem: ATP biosynthesis

- L-Alanine <=> D-Alanine in the cytosol. alanine racemase (EC 5.1.1.1), encoded by OLA59751.1.
- ATP + 2 D-Alanine => ADP + Phosphate + H+ + Ala-Ala in the cytosol. D-AlanineD-Alanine ligase (ADP-forming) (EC 6.3.2.4), encoded by OLA61883.1.
Subsystem: D-Alanine metabolism

- Thiamin + ATP => TPP + AMP + H+ in the cytosol. ATP:thiamine diphosphotransferase (EC 2.7.6.2), encoded by OLA62582.1.
- Pyruvate + H+ + Glyceraldehyde3-phosphate => CO2 + 1-deoxy-D-xylulose5-phosphate in the cytosol. 1-Deoxy-D-xylulose-5-phosphate pyruvate-lyase (carboxylating) (EC 2.2.1.7), encoded by OLA59568.1.
Subsystem: Thiamine metabolism

- D-Lactate + Ubiquinone-8 => Pyruvate + Ubiquinol-8 in the cytosol. D-lactate dehydrogenase (EC 1.1.-.-, 1.1.2.4, 1.1.5.-), encoded by OLA59501.1 or OLA59228.1 or OLA58347.1.
Subsystem: superpathway of methylglyoxal degradation

- Geranylgeranyl diphosphate + Isopentenyldiphosphate => pendp + PPi + H+ in the cytosol. geranylgeranyl-diphosphate:isopentenyl-diphosphate transtransferase (EC 2.5.1.81), encoded by OLA62379.1.
Subsystem: ophiobolin F biosynthesis

- Pyruvate + Acetaldehyde <=> 4-Hydroxy-2-oxovalerate in the cytosol. 4-hydroxy-2-oxopentanoate pyruvate-lyase (acetaldehyde-forming) (EC 4.1.3.39), encoded by OLA60283.1.
- 2-Oxoglutarate + L-Phenylalanine <=> L-Glutamate + Phenylpyruvate in the cytosol. L-Phenylalanine:2-oxoglutarate aminotransferase (EC 2.6.1.1, 2.6.1.5, 2.6.1.57), encoded by OLA58035.1 or OLA61869.1 or OLA61869.1 or OLA59692.1 or OLA57654.1 or OLA59998.1 or OLA58344.1 or OLA59506.1.
Subsystem: Phenylalanine metabolism

- 3-phosphoadenylylsulfate + trdrd => Adenosine 3-5-bisphosphate + H+ + Sulfite + trdox in the cytosol. adenosine 3',5'-bisphosphate,sulfite:oxidized-thioredoxin oxidoreductase (3'-phosphoadenosine-5'-phosphosulfate -forming) (EC 1.8.4.8), encoded by OLA57923.1.
Subsystem: Sulfur metabolism

- ATP + Glycerol => ADP + H+ + Glycerol-3-phosphate in the cytosol. ATP:glycerol 3-phosphotransferase (EC 2.7.1.30), encoded by OLA58595.1.
Subsystem: Glycerolipid metabolism

- Phosphate + Butyryl-CoA <=> Butanoylphosphate + CoA in the cytosol. butanoyl-CoA:phosphate butanoyltransferase (EC 2.3.1.19), encoded by OLA57679.1.
- Butyrate + ATP <=> ADP + Butanoylphosphate in the cytosol. ATP:butanoate 1-phosphotransferase (EC 2.7.2.7), encoded by OLA57678.1.
Subsystem: Butanoate metabolism

- UDP-N-acetylglucosamine + H+ + HMA => UDP-3-O-(beta-hydroxymyristoyl)-N-acetylglucosamine + ACP in the cytosol. (R)-3-Hydroxytetradecanoly-[acyl-carrier-protein]:UDP-N-acetyl-glucosamine 3-O-(3-hydroxytetradecanoyl)transferase (EC 2.3.1.129), encoded by OLA59492.1 or OLA58739.1 or OLA62504.1.
Subsystem: Lipopolysaccharide biosynthesis

- Decanoate + ATP + ACP => PPi + AMP + H+ + Decanoyl-ACP in the cytosol. acyl-[acyl-carrier-protein] synthetase  (n-C10:0) (EC 6.2.1.20), encoded by OLA59492.1 or OLA58739.1 or OLA62504.1.
Subsystem: 9-decynoate biosynthesis

- ATP + Sedoheptulose7-phosphate => ADP + H+ + Sedoheptulose 1,7-bisphosphate in the cytosol. ATP:Sedoheptulose 7-phosphate 1-phosphotransferase (EC 2.7.1.11), encoded by OLA58234.1 or OLA58433.1.
Subsystem: sedoheptulose bisphosphate bypass

- dTDP-4-amino-4,6-dideoxy-D-galactose + 2-Oxoglutarate <=> L-Glutamate + dTDP-4-oxo-6-deoxy-D-glucose in the cytosol. dTDP-4-amino-4,6-dideoxy-D-galactose:2-oxoglutarate aminotransferase (EC 2.6.1.-, 2.6.1.33, 2.6.1.59), encoded by OLA61658.1.
- UDP-N-acetylglucosamine + Undecaprenylphosphate => UMP + Undecaprenyl diphospho N-acetyl-glucosamine in the cytosol. UDP-N-acetyl-D-glucosamine:undecaprenyl-phosphate N-acetyl-D-glucosamine phosphotransferase (EC 2.7.8.33), no gene assigned.
Subsystem: enterobacterial common antigen biosynthesis

- alpha-L-Rhamnose <=> beta-L-Rhamnose in the cytosol. RXN0-5306 (EC 5.1.3.-, 5.1.3.32), encoded by OLA59166.1.
Subsystem: superpathway of fucose and rhamnose degradation

- NAD + CoA + Pyruvate => NADH + CO2 + Acetyl-CoA in the cytosol. pyruvate:NAD+ 2-oxidoreductase (CoA-acetylating) (EC 1.2.1.-, 1.2.1.M10, 1.2.4.1), encoded by OLA58215.1.
Subsystem: pyruvate fermentation to acetate and lactate I

- Oxidized-flavodoxins + H2O + 1-Hydroxy-2-methyl-2-butenyl 4-diphosphate <=> Reduced-flavodoxins + 2 H+ + 2-C-methyl-D-erythritol2-4-cyclodiphosphate in the cytosol. rxn43581_c0 (EC 1.17.7.3), encoded by OLA60110.1.
Subsystem: methylerythritol phosphate pathway I

- Phosphate + Maltotetraose => Glucose-1-phosphate + Amylotriose in the cytosol. maltodextrin phosphorylase (EC 2.4.1.1), encoded by OLA59401.1 or OLA60558.1.
Subsystem: glycogen degradation I

- 2-Oxo-6-aminocaproate => delta1-Piperideine-2-carboxylate + H2O + H+ in the cytosol. 6-Amino-2-oxohexanoate cyclation, no gene assigned.
Subsystem: Lysine degradation

- 2-Amino-3-carboxymuconate semialdehyde => Quinolinate + H2O in the cytosol. rxn02989, no gene assigned.
Subsystem: Tryptophan metabolism

- H2O2 + 2-Oxo-6-aminocaproate => 5-Aminopentanoate + H2O + CO2 in the cytosol. RXN-8243, no gene assigned.
Subsystem: L-lysine degradation VII

- 1-4-Dihydroxy-2-naphthoate + Farnesylfarnesylgeraniol => 2-Demethylmenaquinol 8 + CO2 + PPi in the cytosol. 1,4-dihydroxy-2-naphthoate octaprenyltransferase (EC 2.5.1.74), no gene assigned.
- S-Adenosyl-L-methionine + 2-Demethylmenaquinol 8 => S-Adenosyl-homocysteine + H+ + Menaquinol 8 in the cytosol. S-adenosylmethione:2-demthylmenaquinole methyltransferase (menaquinone 8) (EC 2.1.1.163), no gene assigned.
Subsystem: superpathway of chorismate metabolism

- UDP + Trehalose 6-phosphate => UDP-glucose + D-glucose-6-phosphate in the cytosol. UDPglucose:D-glucose-6-phosphate 1-alpha-D-glucosyltransferase (EC 2.4.1.15), no gene assigned.
Subsystem: trehalose biosynthesis I

- L-Glutamine + ribose-5-phosphate + Glyceraldehyde3-phosphate => 3 H2O + Phosphate + Pyridoxal phosphate + L-Glutamate + H+ in the cytosol. pyridoxal 5'-phosphate synthase (glutamine hydrolyzing) (EC 4.3.3.6), no gene assigned.
Subsystem: pyridoxal 5'-phosphate biosynthesis II

- Pyruvate + L-Tyrosine => L-Alanine + p-hydroxyphenylpyruvate in the cytosol. L-tyrosine:pyruvate aminotransferase (EC 2.6.1.58), no gene assigned.
Subsystem: Tyrosine metabolism

- Dehydroalanine => 2-iminiopropanoate in the cytosol. rxn41492_c0, no gene assigned.
- H2O + 2-iminiopropanoate => NH3 + Pyruvate in the cytosol. rxn44493_c0, no gene assigned.
Subsystem: L-methionine biosynthesis I

- L-Cysteine => H+ + H2S + Dehydroalanine in the cytosol. rxn47875_c0, no gene assigned.
Subsystem: L-cysteine degradation II